FeMo cofactor biosynthesis in an organism or community that the file does not name
Subsystem of metaCycRxns (SysBioChalmers/RAVEN), a genome-scale metabolic model of an organism or community that the file does not name. It holds 6 reactions.

1. 2-Hydroxybutane-1,2,4-tricarboxylate 2-oxoglutarate-lyase (HOMOCITRATE-SYNTHASE-RXN), EC 2.3.3.14
   2-Oxoglutarate + Acetyl-CoA + H2O ⇌ CoA + Homocitrate + H+

2. RXN-17059
   ATP + Homocitrate + NifEN-L-clutser + a NifQ protein with a [Mo-Fe-S] cluster → ADP + NifEN-M-cluster + Phosphate + H2O + an apo NifQ protein

3. RXN-17060
   NifDK + NifEN-M-cluster → NifDK-M-cluster + NifEN

4. RXN-17026
   NifB-with-L-cluster + NifEN → NifB + NifEN-L-clutser

5. RXN-17027
   2 4Fe-4S + NifB → NifB-with-K-cluster

6. RXN-17025
   NifB-with-K-cluster + Reduced-ferredoxins + 2 S-Adenosyl-L-methionine + S-sulfanyl-[sulfur acceptor] → S-Adenosyl-homocysteine + 5'-Deoxyadenosine + L-Methionine + NifB-with-L-cluster + Oxidized-ferredoxins + H+ + Unsulfurated-Sulfur-Acceptors
   Evidence: PMID 23019652